Cardiolipin Biosynthesis CL(i-12:0/19:0/a-21:0/i-22:0) (SMP0245498)

Organism: Homo sapiens
Category: Metabolite Pathway / Metabolic

Summary:
Cardiolipin (CL) is an important component of the inner mitochondrial membrane where it constitutes about 20% of the total lipid composition. It is essential for the optimal function of numerous enzymes that are involved in mitochondrial energy metabolism (Wikipedia). Cardiolipin biosynthesis occurs mainly in the mitochondria, but there also exists an alternative synthesis route for CDP-diacylglycerol that takes place in the endoplasmic reticulum. This second route may supplement this pathway. All membrane-localized enzymes are coloured dark green in the image. First, dihydroxyacetone phosphate (or glycerone phosphate) from glycolysis is used by the cytosolic enzyme glycerol-3-phosphate dehydrogenase [NAD(+)] to synthesize sn-glycerol 3-phosphate. Second, the mitochondrial outer membrane enzyme glycerol-3-phosphate acyltransferase esterifies an acyl-group to the sn-1 position of sn-glycerol 3-phosphate to form 1-acyl-sn-glycerol 3-phosphate (lysophosphatidic acid or LPA). Third, the enzyme 1-acyl-sn-glycerol-3-phosphate acyltransferase converts LPA into phosphatidic acid (PA or 1,2-diacyl-sn-glycerol 3-phosphate) by esterifying an acyl-group to the sn-2 position of the glycerol backbone. PA is then transferred to the inner mitochondrial membrane to continue cardiolipin synthesis. Fourth, magnesium-dependent phosphatidate cytidylyltransferase catalyzes the conversion of PA into CDP-diacylglycerol. Fifth, CDP-diacylglycerol--glycerol-3-phosphate 3-phosphatidyltransferase synthesizes phosphatidylglycerophosphate (PGP). Sixth, phosphatidylglycerophosphatase and protein-tyrosine phosphatase dephosphorylates PGP to form phosphatidylglycerol (PG). Last, cardiolipin synthase catalyzes the synthesis of cardiolipin by transferring a phosphatidyl group from a second CDP-diacylglycerol to PG. It requires a divalent metal cation cofactor.

Reactions among these elements:
1. Dihydroxyacetone phosphate + NADH => Glycerol 3-phosphate + NAD; enzyme: Glycerol-3-phosphate dehydrogenase [NAD(+)], cytoplasmic (GPD1)
2. Isododecanoyl-CoA + Glycerol 3-phosphate => Coenzyme A + LysoPA(i-12:0/0:0); enzyme: Glycerol-3-phosphate acyltransferase (GPAM)

Proteins:
Glycerol-3-phosphate dehydrogenase [NAD(+)], cytoplasmic (GPD1, P21695); 1-Acyl-sn-glycerol-3-phosphate acyltransferase epsilon (AGPAT5, Q9NUQ2); Phosphatidate cytidylyltransferase 2 (CDS2, O95674); CDP-diacylglycerol--glycerol-3-phosphate 3-phosphatidyltransferase, mitochondrial (PGS1, Q32NB8); Phosphatidylglycerophosphatase and protein-tyrosine phosphatase 1 (PTPMT1, Q8WUK0); Cardiolipin synthase (CRLS1, Q9UJA2); Glycerol-3-phosphate acyltransferase

Genes in the diagram:
GPAM

Metabolites:
CDP-DG(a-21:0/i-22:0); Coenzyme A; Cytidine monophosphate; Cytidine triphosphate; Dihydroxyacetone phosphate; Glycerol 3-phosphate; Hydrogen Ion; Isododecanoyl-CoA; LysoPA(i-12:0/0:0); NAD; NADH; Nonadecanoyl-CoA; PG(16:0/16:0); Phosphate; Pyrophosphate; Water

References:
PMID 16678169, PMID 21173190, PMID 22409430, PMID 18238778, PMID 16460752, PMID 24549054, PMID 7772607, PMID 14702039, PMID 17974005